Lactobacillus casei strain Lbs2 (Tjmoutinho/Lactobacillus): Galactose metabolism
Organism: Lacticaseibacillus casei
13 reactions and 21 genes.
The model file names no subsystems; reactions are grouped by the subsystem or pathway that their identifiers have in BiGG, VMH, KEGG or MetaCyc, so a group may be only a fragment of its pathway.

- ATP + D-Tagatose 6-phosphate <=> ADP + H+ + D-Tagatose 1,6-biphosphate in the cytosol. ATP:D-tagatose-6-phosphate 1-phosphotransferase (EC 2.7.1.11, 2.7.1.144, 2.7.1.56), encoded by (1582__SBML_DOT!SBML_DOT__peg_._1530 and 1582__SBML_DOT!SBML_DOT__peg_._700) or (1582__SBML_DOT!SBML_DOT__peg_._1536 or 1582__SBML_DOT!SBML_DOT__peg_._1537).
- D-Tagatose 1,6-biphosphate <=> Glycerone-phosphate + Glyceraldehyde3-phosphate in the cytosol. D-tagatose 1,6-bisphosphate D-glyceraldehyde-3-phosphate-lyase (glycerone-phosphate-forming) (EC 4.1.2.40), encoded by 1582__SBML_DOT!SBML_DOT__peg_._106.
- 2-Dehydro-3-deoxy-D-galactonate 6-phosphate <=> Pyruvate + Glyceraldehyde3-phosphate in the cytosol. 2-dehydro-3-deoxy-D-galactonate-6-phosphate D-glyceraldehyde-3-phosphate-lyase (pyruvate-forming) (EC 4.1.2.21, 4.1.2.55), encoded by 1582__SBML_DOT!SBML_DOT__peg_._2167.
- UDP-glucose <=> UDP-galactose in the cytosol. UDPglucose 4-epimerase (EC 5.1.3.2), encoded by 1582__SBML_DOT!SBML_DOT__peg_._1535 or 1582__SBML_DOT!SBML_DOT__peg_._500.
- UDP-galactose <=> UDP-D-galacto-1,4-furanose in the cytosol. UDP-D-galactopyranose furanomutase (EC 5.4.99.9), encoded by 1582__SBML_DOT!SBML_DOT__peg_._3083.
- UTP + D-Galactose 1-phosphate <=> PPi + UDP-galactose in the cytosol. UTP:alpha-D-galactose-1-phosphate uridylyltransferase (EC 2.7.7.10), encoded by 1582__SBML_DOT!SBML_DOT__peg_._1534.
- H2O + Stachyose => Galactose + Melitose in the cytosol. a-galactosidase (stachyose) (EC 3.2.1.22), encoded by 1582__SBML_DOT!SBML_DOT__peg_._1986 or 1582__SBML_DOT!SBML_DOT__peg_._1987.
- H2O + Melibiose <=> D-Glucose + Galactose in the cytosol. melibiose galactohydrolase (EC 3.2.1.22), encoded by 1582__SBML_DOT!SBML_DOT__peg_._1986 or 1582__SBML_DOT!SBML_DOT__peg_._1987.
- ATP + Galactose <=> ADP + H+ + D-Galactose 1-phosphate in the cytosol. ATP:D-galactose 1-phosphotransferase (EC 2.7.1.6), encoded by 1582__SBML_DOT!SBML_DOT__peg_._1536 or 1582__SBML_DOT!SBML_DOT__peg_._1537.
- H2O + Melitose => Sucrose + Galactose in the cytosol. Raffinose galactohydrolase (EC 3.2.1.22), encoded by 1582__SBML_DOT!SBML_DOT__peg_._1986 or 1582__SBML_DOT!SBML_DOT__peg_._1987.
- H2O + Sucrose => D-Glucose + D-Fructose in the cytosol. sucrose glucohydrolase (EC 3.2.1.10, 3.2.1.20, 3.2.1.48), encoded by (1582__SBML_DOT!SBML_DOT__peg_._224 or 1582__SBML_DOT!SBML_DOT__peg_._283 or 1582__SBML_DOT!SBML_DOT__peg_._8) or 1582__SBML_DOT!SBML_DOT__peg_._18 or (1582__SBML_DOT!SBML_DOT__peg_._2415 or 1582__SBML_DOT!SBML_DOT__peg_._2561 or 1582__SBML_DOT!SBML_DOT__peg_._29 or 1582__SBML_DOT!SBML_DOT__peg_._3250).
- H2O + Lactose-6-phosphate => beta-D-Glucose + 6-Phospho-D-galactose in the cytosol. Lactose 6-phosphate 6-phosphogalactohydrolase (EC 3.2.1.85), encoded by 1582__SBML_DOT!SBML_DOT__peg_._1499.
- H2O + Manninotriose => Galactose + Melibiose in the cytosol. rxn03838 (EC 3.2.1.22), encoded by 1582__SBML_DOT!SBML_DOT__peg_._1986 or 1582__SBML_DOT!SBML_DOT__peg_._1987.

Genes: 1582__SBML_DOT!SBML_DOT__peg_._1530, 1582__SBML_DOT!SBML_DOT__peg_._700, 1582__SBML_DOT!SBML_DOT__peg_._1536, 1582__SBML_DOT!SBML_DOT__peg_._1537, 1582__SBML_DOT!SBML_DOT__peg_._1535, 1582__SBML_DOT!SBML_DOT__peg_._500, 1582__SBML_DOT!SBML_DOT__peg_._106, 1582__SBML_DOT!SBML_DOT__peg_._224, 1582__SBML_DOT!SBML_DOT__peg_._283, 1582__SBML_DOT!SBML_DOT__peg_._8, 1582__SBML_DOT!SBML_DOT__peg_._18, 1582__SBML_DOT!SBML_DOT__peg_._2415, 1582__SBML_DOT!SBML_DOT__peg_._2561, 1582__SBML_DOT!SBML_DOT__peg_._29, 1582__SBML_DOT!SBML_DOT__peg_._3250, 1582__SBML_DOT!SBML_DOT__peg_._3083, 1582__SBML_DOT!SBML_DOT__peg_._1986, 1582__SBML_DOT!SBML_DOT__peg_._1987, 1582__SBML_DOT!SBML_DOT__peg_._1534, 1582__SBML_DOT!SBML_DOT__peg_._1499, 1582__SBML_DOT!SBML_DOT__peg_._2167